# Cardiolipin Biosynthesis CL(18:0/18:2(9Z,12Z)/20:5(5Z,8Z,11Z,14Z,17Z)/16:0) (SMP0290127)

Organism: Mus musculus
Category: Metabolite Pathway / Metabolic

## Reactions among these elements
1. Dihydroxyacetone phosphate + NADH => Glycerol 3-phosphate + NAD; catalysed by Glycerol-3-phosphate dehydrogenase [NAD(+)], cytoplasmic (Gpd1)
2. LysoPA(18:0/0:0) + Linoleoyl-CoA => PA(18:0/18:2(9Z,12Z)) + Coenzyme A; catalysed by 1-Acyl-sn-glycerol-3-phosphate acyltransferase epsilon (Agpat5)
3. Cytidine triphosphate + PA(18:0/18:2(9Z,12Z)) => Pyrophosphate + CDP-DG(18:0/18:2(9Z,12Z)); catalysed by Phosphatidate cytidylyltransferase 2 (Cds2)
4. CDP-DG(18:0/18:2(9Z,12Z)) + Glycerol 3-phosphate => PGP(18:0/18:2(9Z,12Z)) + Cytidine monophosphate; catalysed by CDP-diacylglycerol--glycerol-3-phosphate 3-phosphatidyltransferase, mitochondrial (Pgs1)

## Proteins
Glycerol-3-phosphate dehydrogenase [NAD(+)], cytoplasmic (Gpd1, P13707); Glycerol-3-phosphate dehydrogenase [NAD(+)], cytoplasmic (Gpd1, Q5DTS5); 1-Acyl-sn-glycerol-3-phosphate acyltransferase epsilon (Agpat5, Q9D1E8); 1-acyl-sn-glycerol-3-phosphate acyltransferase epsilon (Agpat5, Q8CGN6); Phosphatidate cytidylyltransferase 2 (Cds2, Q99L43); Phosphatidate cytidylyltransferase 2 (Cds2, Q6NSU1); CDP-diacylglycerol--glycerol-3-phosphate 3-phosphatidyltransferase, mitochondrial (Pgs1, Q8BHF7); CDP-diacylglycerol--glycerol-3-phosphate 3-phosphatidyltransferase, mitochondrial (Pgs1, Q8R4R7); Phosphatidylglycerophosphatase and protein-tyrosine phosphatase 1 (Ptpmt1, Q66GT5); Phosphatidylglycerophosphatase and protein-tyrosine phosphatase 1 (Ptpmt1, Q9D622); Glycerol-3-phosphate acyltransferase; Cardiolipin synthase

## Genes in the diagram
Gpam, Crls1

## Metabolites
CDP-DG(18:0/18:2(9Z,12Z)); Coenzyme A; Cytidine monophosphate; Cytidine triphosphate; Dihydroxyacetone phosphate; Glycerol 3-phosphate; Heptadecanoyl-CoA; Hydrogen Ion; Linoleoyl-CoA; LysoPA(18:0/0:0); NAD; NADH; PA(18:0/18:2(9Z,12Z)); PG(16:0/16:0); PGP(18:0/18:2(9Z,12Z)); Phosphate; Pyrophosphate; Water

## Summary
Cardiolipin (CL) is an important component of the inner mitochondrial membrane where it constitutes about 20% of the total lipid composition. It is essential for the optimal function of numerous enzymes that are involved in mitochondrial energy metabolism (Wikipedia). Cardiolipin biosynthesis occurs mainly in the mitochondria, but there also exists an alternative synthesis route for CDP-diacylglycerol that takes place in the endoplasmic reticulum. This second route may supplement this pathway. All membrane-localized enzymes are coloured dark green in the image. First, dihydroxyacetone phosphate (or glycerone phosphate) from glycolysis is used by the cytosolic enzyme glycerol-3-phosphate dehydrogenase [NAD(+)] to synthesize sn-glycerol 3-phosphate. Second, the mitochondrial outer membrane enzyme glycerol-3-phosphate acyltransferase esterifies an acyl-group to the sn-1 position of sn-glycerol 3-phosphate to form 1-acyl-sn-glycerol 3-phosphate (lysophosphatidic acid or LPA). Third, the enzyme 1-acyl-sn-glycerol-3-phosphate acyltransferase converts LPA into phosphatidic acid (PA or 1,2-diacyl-sn-glycerol 3-phosphate) by esterifying an acyl-group to the sn-2 position of the glycerol backbone. PA is then transferred to the inner mitochondrial membrane to continue cardiolipin synthesis. Fourth, magnesium-dependent phosphatidate cytidylyltransferase catalyzes the conversion of PA into CDP-diacylglycerol. Fifth, CDP-diacylglycerol--glycerol-3-phosphate 3-phosphatidyltransferase synthesizes phosphatidylglycerophosphate (PGP). Sixth, phosphatidylglycerophosphatase and protein-tyrosine phosphatase dephosphorylates PGP to form phosphatidylglycerol (PG). Last, cardiolipin synthase catalyzes the synthesis of cardiolipin by transferring a phosphatidyl group from a second CDP-diacylglycerol to PG. It requires a divalent metal cation cofactor.

## References
PMID 3027100, PMID 3755721, PMID 3015943, PMID 1721057, PMID 16682971, PMID 16141072